One subsystem of SRR9275272.asm1 (Gibbons-Lab/2021_microbiome_course_data), a genome-scale metabolic model of an organism or community that the file does not name: 136 reactions and 110 genes.
The model file names no subsystems; reactions are grouped by the subsystem or pathway that their identifiers have in BiGG, VMH, KEGG or MetaCyc, so a group may be only a fragment of its pathway.

- (S)-Propane-1,2-diol [extracellular space] <-> (S)-Propane-1,2-diol [cytosol]. S-Propane-1,2-diol facilitated transport, encoded by k141_72_173.
- H+ + L-Lactaldehyde + NADH <-> (S)-Propane-1,2-diol + NAD+ in the cytosol. Lacaldehyde reductase (S-propane-1,2-diol forming) (EC 1.1.1.77), encoded by k141_80_24.
- 3-Hydroxypropanal + H+ + NADPH <-> 1,3-Propanediol + NADP+ in the cytosol. 1,3-propanediol dehydrogenase, encoded by k141_61_306.
- 2-Dehydro-D-gluconate + H+ + NADH -> D-Gluconate + NAD+ in the cytosol. 2-dehydro-D-gluconate reductase (NADH), encoded by k141_56_124.
- D-Gluconate + NAD+ <-> 5-Dehydro-D-gluconate + H+ + NADH in the cytosol. 5-keto-D-gluconate 5-reductase, encoded by k141_21_15.
- 5-Dehydro-D-gluconate + H+ + NADPH -> D-Gluconate + NADP+ in the cytosol. 5-dehydro-D-gluconate reductase (EC 1.1.1.69), encoded by k141_21_15.
- ATP + D-Gluconate -> 6-Phospho-D-gluconate + ADP + H+ in the cytosol. Gluconokinase (EC 2.7.1.12), encoded by k141_85_291.
- 5-Dehydro-D-gluconate + H+ + NADH <-> L-Idonate + NAD+ in the cytosol. L-idonate 5-dehydrogenase (EC 1.1.1.264, 1.1.1.366), no gene assigned.
- 2-Dehydro-D-gluconate + H+ + NADPH -> D-Gluconate + NADP+ in the cytosol. 2-dehydro-D-gluconate reductase (NADPH) (EC 1.1.1.215), encoded by k141_56_124.
- N-acetylmuramate 6-phosphate + H2O -> N-Acetyl-D-glucosamine 6-phosphate + D-Lactate in the cytosol. N-acetylmuramate 6-phosphate hydrolase (EC 4.2.1.126), encoded by k141_85_302.
- N-Acetyl-D-mannosamine 6-phosphate <-> N-Acetyl-D-glucosamine 6-phosphate in the cytosol. N-acetylmannosamine 6-phosphate epimerase (EC 5.1.3.9), no gene assigned.
- N-Acetylneuraminate -> N-Acetyl-D-mannosamine + Pyruvate in the cytosol. N-Acetylneuraminate lyase (EC 4.1.3.3), encoded by k141_68_107.
- N-Acetyl-D-mannosamine + ATP -> N-Acetyl-D-mannosamine 6-phosphate + ADP + H+ in the cytosol. N-acetyl-D-mannosamine kinase (EC 2.7.1.60), encoded by k141_20_70 or k141_52_114 or k141_82_142 or k141_82_229.
- 2-Dehydro-3-deoxy-D-galactonate 6-phosphate <-> Glyceraldehyde 3-phosphate + Pyruvate in the cytosol. 2-dehydro-3-deoxy-6-phosphogalactonate aldolase (EC 4.1.2.21, 4.1.2.55), no gene assigned.
- D-Tagatose 1,6-biphosphate <-> Dihydroxyacetone phosphate + Glyceraldehyde 3-phosphate in the cytosol. Tagatose-bisphosphate aldolase (EC 4.1.2.40), encoded by k141_61_287.
- Dihydroxyacetone phosphate + H2O -> Dihydroxyacetone + Phosphate in the cytosol. Alkaline phosphatase (EC 3.1.3.1, 3.1.3.2), encoded by k141_20_39 or k141_21_33 or k141_52_119 or k141_75_88.
- Dihydroxyacetone + Phosphoenolpyruvate -> Dihydroxyacetone phosphate + Pyruvate in the cytosol. Dihydroxyacetone phosphotransferase (EC 2.7.1.121), encoded by k141_56_93.
- L-Fuculose 1-phosphate <-> Dihydroxyacetone phosphate + L-Lactaldehyde in the cytosol. L-fuculose 1-phosphate aldolase (EC 4.1.2.17), encoded by k141_61_381.
- Glycerol 3-phosphate + NADP+ <-> Dihydroxyacetone phosphate + H+ + NADPH in the cytosol. Glycerol-3-phosphate dehydrogenase (NADP) (EC 1.1.1.94), encoded by k141_54_51.
- L-Rhamnulose 1-phosphate <-> Dihydroxyacetone phosphate + L-Lactaldehyde in the cytosol. Rhamnulose-1-phosphate aldolase (EC 4.1.2.19), encoded by k141_80_20 or k141_80_23.
- Methylisocitrate <-> Pyruvate + Succinate in the cytosol. Methylisocitrate lyase (EC 4.1.3.30), no gene assigned.
- 3-Methylbutanoic acid + Succinyl-CoA <-> Isovaleryl-CoA + Succinate in the cytosol. 3-oxoacid CoA-transferase (Succinyl-CoA: 3-methylbutanoate), encoded by k141_70_39.
- FAD + Isovaleryl-CoA <-> 3-Methylbut-2-enoyl-CoA + FADH2 in the cytosol. 3-Methylbutanoyl-CoA:(acceptor) 2,3-oxidoreductase (EC 1.3.8.4, 1.3.8.7, 1.3.99.10), no gene assigned.
- Propanoyl-CoA + Succinate -> Propionate (n-C3:0) + Succinyl-CoA in the cytosol. Propanoyl-CoA: succinate CoA-transferase (EC 2.8.3.1), encoded by k141_70_39.
- ATP + CoA + Propionate (n-C3:0) -> ADP + Phosphate + Propanoyl-CoA in the cytosol. Acetate-CoA ligase (ADP-forming) (EC 6.2.1.13), encoded by k141_80_11.
- H2O + Oxaloacetate + Propanoyl-CoA -> 2-Methylcitrate + CoA + H+ in the cytosol. 2-methylcitrate synthase (EC 2.3.3.5), encoded by k141_54_76.
- 2-Methylcitrate -> Cis-2-Methylaconitate + H2O in the cytosol. 2-methylcitrate dehydratase (EC 4.2.1.79), no gene assigned.
- Cis-2-Methylaconitate + H2O <-> Methylisocitrate in the cytosol. 2-methylisocitrate dehydratase (EC 4.2.1.99), encoded by k141_54_74.
- Phosphate + Propanoyl-CoA -> CoA + Propanoyl phosphate in the cytosol. Phosphate acetyltransferase (EC 2.3.1.222, 2.3.1.8), encoded by k141_20_41 or k141_54_158.
- ADP + Propanoyl phosphate <-> ATP + Propionate (n-C3:0) in the cytosol. Propionate kinase (EC 2.7.2.15), encoded by k141_20_40.
- Succinyl-CoA -> (S)-Methylmalonyl-CoA in the cytosol. Methylmalonyl-CoA mutase, encoded by k141_54_58.
- H+ + (S)-Methylmalonyl-CoA -> CO2 + Propanoyl-CoA in the cytosol. Methylmalonyl-CoA decarboxylase (EC 4.1.1.41, 4.1.1.9), encoded by k141_61_293.
- (R)-Methylmalonyl-CoA <-> (S)-Methylmalonyl-CoA in the cytosol. Methylmalonyl-CoA epimerase (EC 5.1.99.1), encoded by k141_61_294.
- Succinyl-CoA -> (R)-Methylmalonyl-CoA in the cytosol. Methylmalonyl-CoA mutase (EC 5.4.99.2), encoded by k141_54_58 or (k141_54_57 and k141_54_58).
- D-Glyceraldehyde + H+ + NADH <-> Glycerol + NAD+ in the cytosol. Alcohol dehydrogenase (glycerol) (EC 1.1.1.21, 1.1.1.72), encoded by k141_61_306 or k141_80_24.
- ATP + Glycerol -> ADP + Glycerol 3-phosphate + H+ in the cytosol. Glycerol kinase (EC 2.7.1.30), encoded by k141_85_291.
- Butanol + NAD+ <-> Butanal + H+ + NADH in the cytosol. Alcohol dehydrogenase (butanol) (EC 1.1.1.-), encoded by k141_80_24.
- Butanal + H2O + NAD+ -> Butyrate (n-C4:0) + 2 H+ + NADH in the cytosol. Aldehyde dehydrogenase (butanal, NAD), no gene assigned.
- Acetaldehyde + H2O + NADP+ -> Acetate + 2 H+ + NADPH in the cytosol. Aldehyde dehydrogenase (acetaldehyde, NADP) (EC 1.2.1.-, 1.2.1.4, 1.2.1.5), encoded by k141_61_306.
- H2O + NADP+ + Propanal -> 2 H+ + NADPH + Propionate (n-C3:0) in the cytosol. Aldehyde dehydrogenase (propanal, NADP), encoded by k141_61_306.
- D-Altronate -> 2-Dehydro-3-deoxy-D-gluconate + H2O in the cytosol. Altronate hydrolase (EC 4.2.1.7), encoded by k141_46_24.
- 2-Dehydro-3-deoxy-D-gluconate + ATP -> 2-Dehydro-3-deoxy-D-gluconate 6-phosphate + ADP + H+ in the cytosol. 2-dehydro-3-deoxygluconokinase (EC 2.7.1.178, 2.7.1.45), encoded by k141_46_27.
- L-Arabinose <-> L-Ribulose in the cytosol. L-arabinose isomerase (EC 5.3.1.4, 5.3.1.5), encoded by k141_61_380.
- ATP + L-Ribulose -> ADP + H+ + L-Ribulose 5-phosphate in the cytosol. L-ribulokinase (L-ribulose) (EC 2.7.1.16), encoded by k141_61_379 or k141_67_76.
- L-Ribulose 5-phosphate <-> D-Xylulose 5-phosphate in the cytosol. L-ribulose-phosphate 4-epimerase (EC 5.1.3.4), encoded by k141_52_129 or k141_61_381.
- Cyclic diguanosine monophosphate + H2O -> 5-Phosphoguanylyl(3->5)guanosine + H+ in the cytosol. 3,5-cyclic-nucleotide phosphodiesterase, encoded by k141_46_54 or k141_56_63 or k141_61_215 or k141_80_76 or k141_80_83.
- 2,5-diketo-D-gluconate + H+ + NADPH -> 2-Dehydro-L-gulonate + NADP+ in the cytosol. 2,5-diketo-D-gluconate reductase, no gene assigned.
- 2-Dehydro-L-gulonate + H+ + NADH -> D-Gluconate + NAD+ in the cytosol. 2-Dehydro-L-gulonate reductase to gluconate (NADH), encoded by k141_56_124.
- 2-Dehydro-L-gulonate + H+ + NADPH -> D-Gluconate + NADP+ in the cytosol. 2-Dehydro-L-gulonate reductase to gluconate (NADPH), encoded by k141_56_124.
- 2-Dehydro-L-gulonate + H+ + NADH -> L-Idonate + NAD+ in the cytosol. 2-dehydro-L-gulonate reductase (NADH), encoded by k141_56_124.
- 2-Dehydro-L-gulonate + H+ + NADPH -> L-Idonate + NADP+ in the cytosol. 2-dehydro-L-gulonate reductase (NADPH), encoded by k141_56_124.
- 2,5-diketo-D-gluconate + H+ + NADH -> 5-Dehydro-D-gluconate + NAD+ in the cytosol. 2,5-diketo-D-gluconate reductase (NADH), encoded by k141_56_124.
- 2,5-diketo-D-gluconate + H+ + NADPH -> 5-Dehydro-D-gluconate + NADP+ in the cytosol. 2,5-diketo-D-gluconate reductase (NADPH) (EC 1.1.1.215), encoded by k141_56_124.
- ATP + Deoxyribose -> 2-Deoxy-D-ribose 5-phosphate + ADP + H+ in the cytosol. Deoxyribokinase (EC 2.7.1.15), encoded by k141_82_235.
- 2-Deoxy-D-ribose 1-phosphate <-> 2-Deoxy-D-ribose 5-phosphate in the cytosol. Phosphopentomutase 2 (deoxyribose) (EC 5.4.2.7), no gene assigned.
- D-tartrate -> H2O + Oxaloacetate in the cytosol. D(-)-tartrate dehydratase (EC 4.2.1.81), encoded by k141_82_7.
- D-Xylonate <-> 2-dehydro-3-deoxy-D-arabinonate + H2O in the cytosol. D-xylonate dehydratase, encoded by k141_54_68.
- D-Fructose 1-phosphate + H2O -> D-Fructose + Phosphate in the cytosol. D-fructose 1-phosphate phosphatase, encoded by k141_82_179.
- ATP + D-Fructose -> ADP + D-Fructose 6-phosphate + H+ in the cytosol. Hexokinase (D-fructose:ATP) (EC 2.7.1.1, 2.7.1.4), encoded by k141_54_124 or k141_61_46 or k141_82_142 or k141_82_229.
- D-Fructose 6-phosphate + H2O -> D-Fructose + Phosphate in the cytosol. D-fructose 6-phosphate phosphatase, encoded by k141_82_179.
- D-Glucose <-> D-Fructose in the cytosol. Xylose isomerase (EC 5.3.1.5), encoded by k141_67_75.
- D-Mannose 6-phosphate <-> D-Fructose 6-phosphate in the cytosol. Mannose-6-phosphate isomerase (EC 5.3.1.8), encoded by k141_61_388 or k141_72_45 or k141_79_37.
- H2O + Sucrose 6-phosphate -> D-Fructose + D-Glucose 6-phosphate in the cytosol. Beta-fructofuranosidase (EC 3.2.1.26), encoded by k141_61_40 or k141_61_43.
- D-Glucose 1-phosphate <-> D-Glucose 6-phosphate in the cytosol. Phosphoglucomutase (EC 5.4.2.2, 5.4.2.5, 5.4.2.8), encoded by k141_52_133 or k141_54_49 or k141_75_49 or k141_82_134 or k141_85_216.
- D-Glucose 6-phosphate + UDPglucose -> H+ + Alpha,alpha'-Trehalose 6-phosphate + UDP in the cytosol. Alpha,alpha-trehalose-phosphate synthase (UDP-forming) (EC 2.4.1.15), encoded by k141_46_249.
- H2O + Alpha,alpha'-Trehalose 6-phosphate -> D-Glucose 6-phosphate + D-Glucose in the cytosol. Trehalose-6-phosphate hydrolase (EC 3.2.1.122, 3.2.1.93), encoded by k141_54_137 or k141_61_158 or k141_61_288.
- H2O + Alpha,alpha'-Trehalose 6-phosphate -> Phosphate + Trehalose in the cytosol. Trehalose-phosphatase (EC 3.1.3.12), encoded by k141_46_249.
- Trehalose <-> Maltose in the cytosol. Maltose trehalose isomerase (EC 5.4.99.16), encoded by k141_61_158 or k141_67_92.
- Maltose + Maltotriose -> D-Glucose + Maltotetraose in the cytosol. Amylomaltase (maltotriose) (EC 2.4.1.25), encoded by k141_54_22.
- Maltose + Maltotetraose -> D-Glucose + Maltopentaose in the cytosol. Amylomaltase (maltotetraose) (EC 2.4.1.25), encoded by k141_54_22.
- Maltose + Maltopentaose -> D-Glucose + Maltohexaose in the cytosol. Amylomaltase (maltopentaose) (EC 2.4.1.25), encoded by k141_54_22.
- Maltose + Maltohexaose -> D-Glucose + Maltoheptaose in the cytosol. Amylomaltase (maltohexaose) (EC 2.4.1.25), encoded by k141_54_22.
- H2O + Maltoheptaose -> D-Glucose + Maltohexaose in the cytosol. Maltodextrin glucosidase (maltoheptaose) (EC 3.2.1.20), encoded by k141_46_127.
- H2O + Maltohexaose -> D-Glucose + Maltopentaose in the cytosol. Maltodextrin glucosidase (maltohexaose) (EC 3.2.1.20), encoded by k141_46_127.
- H2O + Maltopentaose -> D-Glucose + Maltotetraose in the cytosol. Maltodextrin glucosidase (maltopentaose) (EC 3.2.1.20, 3.2.1.74), encoded by k141_46_127.
- H2O + Maltotetraose -> D-Glucose + Maltotriose in the cytosol. Maltodextrin glucosidase (maltotetraose), encoded by k141_46_127.
- H2O + Maltotriose -> D-Glucose + Maltose in the cytosol. Maltodextrin glucosidase (maltotriose) (EC 3.2.1.20), encoded by k141_46_127.
- Maltopentaose + Phosphate <-> D-Glucose 1-phosphate + Maltotetraose in the cytosol. Maltodextrin phosphorylase (maltopentaose) (EC 2.4.1.1), encoded by k141_46_11.
- Maltohexaose + Phosphate <-> D-Glucose 1-phosphate + Maltopentaose in the cytosol. Maltodextrin phosphorylase (maltohexaose) (EC 2.4.1.1), encoded by k141_46_11.
- Maltoheptaose + Phosphate <-> D-Glucose 1-phosphate + Maltohexaose in the cytosol. Maltodextrin phosphorylase (maltoheptaose) (EC 2.4.1.1), encoded by k141_46_11.
- Alpha-D-Galactose 1-phosphate + UDPglucose <-> D-Glucose 1-phosphate + UDPgalactose in the cytosol. UDPglucose--hexose-1-phosphate uridylyltransferase (EC 2.7.7.12), no gene assigned.
- UDPglucose <-> UDPgalactose in the cytosol. UDPglucose 4-epimerase (EC 5.1.3.2), encoded by k141_15_16 or k141_54_119 or k141_75_117 or k141_79_50 or k141_81_2 or k141_81_7.
- Glycerol 2-phosphate + H2O -> Glycerol + Phosphate in the periplasm. Glycerol 2-phosphate phosphatase (periplasmic) (EC 3.1.3.19), encoded by k141_52_119.
- D-Glucosamine 6-phosphate + H2O -> D-Fructose 6-phosphate + Ammonium in the cytosol. Glucosamine-6-phosphate deaminase (EC 3.5.99.6), encoded by k141_82_145.
- D-Galactarate -> 5-Dehydro-4-deoxy-D-glucarate + H2O in the cytosol. Galactarate dehydratase (EC 4.2.1.42), encoded by k141_46_24.
- 5-Dehydro-4-deoxy-D-glucarate -> 2-Hydroxy-3-oxopropanoate + Pyruvate in the cytosol. 5-dehydro-4-deoxyglucarate aldolase (EC 4.1.2.20), no gene assigned.
- Hydroxypyruvate <-> 2-Hydroxy-3-oxopropanoate in the cytosol. Hydroxypyruvate isomerase (EC 5.3.1.22), no gene assigned.
- D-Galactonate -> 2-Dehydro-3-deoxy-D-galactonate + H2O in the cytosol. Galactonate dehydratase (EC 4.2.1.140, 4.2.1.6), no gene assigned.
- 2-Dehydro-3-deoxy-D-galactonate + ATP -> 2-Dehydro-3-deoxy-D-galactonate 6-phosphate + ADP + H+ in the cytosol. 2-dehydro-3-deoxygalactonokinase (EC 2.7.1.178, 2.7.1.58), no gene assigned.
- Beta D-Galactose -> D-Galactose in the periplasm. Aldose-1-epimerase (EC 5.1.3.3), encoded by k141_72_203.
- H2O + Melibiose -> D-Galactose + D-Glucose in the cytosol. A-galactosidase (melibiose) (EC 3.2.1.22), encoded by k141_46_127 or k141_6_63.
- ATP + D-Galactose <-> ADP + Alpha-D-Galactose 1-phosphate + H+ in the cytosol. Galactokinase (EC 2.7.1.6), encoded by k141_61_385.
- Galactitol 1-phosphate + NAD+ <-> H+ + NADH + D-Tagatose 6-phosphate in the cytosol. Galactitol-1-phosphate dehydrogenase (EC 1.1.1.251), encoded by k141_54_279.
- ATP + D-Tagatose 6-phosphate -> ADP + H+ + D-Tagatose 1,6-biphosphate in the cytosol. Phosphofructokinase (EC 2.7.1.11, 2.7.1.144, 2.7.1.56), encoded by k141_54_80 or k141_72_128.
- D-Galacturonate <-> D-Tagaturonate in the cytosol. Glucuronate isomerase (D-galacturonate) (EC 5.3.1.12), encoded by k141_46_242.
- D-Altronate + NAD+ <-> H+ + NADH + D-Tagaturonate in the cytosol. Tagaturonate reductase (EC 1.1.1.58), encoded by k141_46_240.
- H+ + Hydroxypyruvate + NADH -> (R)-Glycerate + NAD+ in the cytosol. Hydroxypyruvate reductase (NADH) (EC 1.1.1.26, 1.1.1.29, 1.1.1.81), encoded by k141_52_69 or k141_56_124 or k141_72_122 or k141_75_182.
- H+ + Hydroxypyruvate + NADPH -> (R)-Glycerate + NADP+ in the cytosol. Hydroxypyruvate reductase (NADPH) (EC 1.1.1.79, 1.1.1.81), encoded by k141_56_124 or k141_75_182.
- 2-Inosose + H+ + NADPH -> Myo-Inositol + NADP+ in the cytosol. Ketoinositol reductase, encoded by k141_12_135.
- Myo-Inositol + O2 <-> D-Glucuronate + H2O + H+ in the cytosol. Myo-Inositol:oxygen oxidoreductase (EC 1.13.99.1), no gene assigned.
- D-Glucuronate <-> D-Fructuronate in the cytosol. Glucuronate isomerase (D-glucuronate) (EC 5.3.1.12), encoded by k141_46_242.
- D-Mannonate + NAD+ <-> D-Fructuronate + H+ + NADH in the cytosol. Mannonate oxidoreductase (EC 1.1.1.57), no gene assigned.
- H2O + Lactose -> D-Galactose + D-Glucose in the cytosol. B-galactosidase (EC 3.2.1.108, 3.2.1.23), encoded by k141_61_273 or k141_85_205 or k141_85_208 or k141_85_276.
- H2O + Lactose -> D-Galactose + D-Glucose in the periplasm. B-galactosidase (EC 3.2.1.108, 3.2.1.23), encoded by k141_61_273 or k141_85_166.
- L-Lyxose -> L-Xylulose in the cytosol. Lyxose isomerase (EC 5.3.1.-), encoded by k141_80_21.
- ATP + L-Xylulose -> ADP + H+ + L-Xylulose 5-phosphate in the cytosol. L-xylulokinase (EC 2.7.1.53), no gene assigned.
- L-Xylulose 5-phosphate -> L-Ribulose 5-phosphate in the cytosol. L-xylulose 5-phosphate 3-epimerase (EC 5.-.-.-, 5.1.3.22), no gene assigned.
- D-Malate + NAD+ -> CO2 + NADH + Pyruvate in the cytosol. Malate decarboxylating oxidoreductase (decarboxylating) (EC 1.1.1.83), encoded by k141_61_7.
- H2O + 2(alpha-D-Mannosyl-6-phosphate)-D-glycerate -> (R)-Glycerate + D-Mannose 6-phosphate in the cytosol. 2-O-alpha-mannosyl-6-phosphate-D-glycerate hydrolase (EC 3.2.1.170), encoded by k141_72_259.
- H2O + D-Mannose 6-phosphate -> D-Mannose + Phosphate in the cytosol. Mannose 6-phosphate phosphatase, encoded by k141_82_179.
- ATP + D-Mannose -> ADP + H+ + D-Mannose 6-phosphate in the cytosol. Hexokinase (D-mannose:ATP) (EC 2.7.1.1, 2.7.1.7), encoded by k141_54_124 or k141_82_229.
- D-Mannose 1-phosphate <-> D-Mannose 6-phosphate in the cytosol. Phosphomannomutase (EC 5.4.2.8), encoded by k141_52_133 or k141_75_49.
- H2O + 1-O-methyl-Beta-D-glucuronate -> D-Glucuronate + Methanol in the cytosol. 1-O-Methyl-Beta-D-glucuronidase, encoded by k141_52_79.
- Methanol + NAD+ <-> Formaldehyde + H+ + NADH in the cytosol. Alcohol dehydrogenase (methanol) (EC 1.1.1.244), encoded by k141_80_24.
- D-Mannonate -> 2-Dehydro-3-deoxy-D-gluconate + H2O in the cytosol. D-mannonate hydrolyase (EC 4.2.1.8), encoded by k141_54_2 or k141_72_172.
- 2-Oxobutanoate + CoA -> Formate + Propanoyl-CoA in the cytosol. 2-Oxobutanoate formate lyase (EC 2.3.1.54), encoded by k141_24_20 or k141_24_21 or (k141_24_20 and k141_24_21).
- 2-Phosphoglycolate + H2O -> Glycolate + Phosphate in the cytosol. Phosphoglycolate phosphatase (EC 3.1.3.18), encoded by k141_45_47 or k141_46_142 or k141_82_134.
- H+ + D-Lactaldehyde + NADPH -> (R)-Propane-1,2-diol + NADP+ in the cytosol. Propane-1,2-diol:NADP+ 1-oxidoreductase (EC 1.1.1), encoded by k141_46_251.
- Alpha-D-Ribose 1-phosphate <-> Alpha-D-Ribose 5-phosphate in the cytosol. Phosphopentomutase (EC 5.4.2.2, 5.4.2.7), encoded by k141_52_133 or k141_75_49.
- H2O + Alpha-D-Ribose 5-phosphate -> Phosphate + D-Ribose in the cytosol. Ribose 5-phosphate phosphatase, encoded by k141_82_179.
- ATP + D-Ribose -> ADP + H+ + Alpha-D-Ribose 5-phosphate in the cytosol. Ribokinase (EC 2.7.1.15), encoded by k141_82_235.
- H2O + Alpha-D-Ribose 5-phosphate -> Phosphate + D-Ribose in the periplasm. Ribose 5-phosphate phosphatase, encoded by k141_52_119.
- L-Rhamnose <-> L-Rhamnulose in the cytosol. L-rhamnose isomerase (EC 5.3.1.14), encoded by k141_80_21.
- ATP + L-Rhamnulose -> ADP + H+ + L-Rhamnulose 1-phosphate in the cytosol. Rhamnulokinase (EC 2.7.1.5), encoded by k141_80_20.
- H2O + Sucrose -> D-Fructose + D-Glucose in the cytosol. Sucrose hydrolyzing enzyme (EC 2.4.1.10, 2.4.1.4, 2.4.1.9, 3.2.1.10, 3.2.1.20, 3.2.1.26, 3.2.1.48), encoded by k141_61_43.
- H2O + UDPglucose -> D-Glucose 1-phosphate + 2 H+ + UMP in the periplasm. UDPglucose pyrophosphohydrolase (EC 3.6.1.45, 3.6.1.8, 3.6.1.9), encoded by k141_80_38.
- FAD + Pentanoyl-CoA <-> FADH2 + Pent-2-enoyl-CoA in the cytosol. Acyl-CoA dehydrogenase (pentanoyl-CoA), encoded by k141_61_30.
- D-Xylose <-> D-Xylulose in the cytosol. Xylose isomerase (EC 5.3.1.5), encoded by k141_67_75.
- ATP + D-Xylulose -> ADP + H+ + D-Xylulose 5-phosphate in the cytosol. Xylulokinase (EC 2.7.1.17), encoded by k141_61_379 or k141_67_76.
- Gamma-glutamyl-gamma-butyraldehyde + H2O + NADP+ <-> Gamma-glutamyl-gamma aminobutyric acid + 2 H+ + NADPH in the cytosol. Gamma-glutamyl-gamma aminobutyric acid dehydrogenase (EC 1.2.1.-), no gene assigned.
- Gamma-glutamyl-gamma aminobutyric acid + H2O -> 4-Aminobutanoate + L-Glutamate in the cytosol. Gamma-glutamyl-gamma-aminobutyric acid hydrolase (EC 3.5.1.94), encoded by k141_54_4.
- ATP + L-Glutamate + Putrescine -> ADP + Gamma-glutamyl-putrescine + H+ + Phosphate in the cytosol. Gamma glutamyl putrescine synthase (EC 6.3.1.11), no gene assigned.
- Gamma-glutamyl-putrescine + H2O + O2 -> Gamma-glutamyl-gamma-butyraldehyde + Hydrogen peroxide + Ammonium in the cytosol. Gamma glutamyl putrescine oxidase, no gene assigned.
- L-Glutamate + Glyoxylate -> 2-Oxoglutarate + Glycine in the cytosol. Glycine transaminase (EC 2.6.1.4, 2.6.1.44), encoded by k141_56_21.
- ATP + CoA + Phenylacetic acid -> AMP + Phenylacetyl-CoA + Diphosphate in the cytosol. Phenylacetate-CoA ligase (EC 6.2.1.30), encoded by k141_14_9 or k141_56_58.
- H2O + Phenylacetyl-CoA -> CoA + H+ + Phenylacetic acid in the cytosol. Phenylacetyl-CoA thioesterase, no gene assigned.

Genes: k141_72_173, k141_61_306, k141_56_124, k141_21_15, k141_80_11, k141_85_302, k141_68_107, k141_80_24, k141_20_39, k141_21_33, k141_52_119, k141_75_88, k141_46_24, k141_54_22, k141_20_70, k141_52_114, k141_82_142, k141_82_229, k141_61_380, k141_46_54, k141_56_63, k141_61_215, k141_80_76, k141_80_83, k141_46_27, k141_56_93, k141_82_235, k141_82_7, k141_54_68, k141_82_179, k141_61_381, k141_61_40, k141_61_43, k141_54_51, k141_82_145, k141_61_385, k141_72_203, k141_46_127, k141_6_63, k141_54_4, k141_54_279, k141_85_291, k141_56_21, k141_46_242, k141_54_124, k141_61_46, k141_52_69, k141_72_122, k141_75_182, k141_12_135, k141_61_273, k141_85_205, k141_85_208, k141_85_276, k141_85_166, k141_80_21, k141_61_7, k141_61_388, k141_72_45, k141_79_37, k141_72_259, k141_54_76, k141_52_79, k141_54_74, k141_46_11, k141_61_293, k141_61_294, k141_54_58, k141_54_57, k141_54_2, k141_72_172, k141_61_158, k141_67_92, k141_24_20, k141_24_21, k141_70_39, k141_14_9, k141_56_58, k141_54_80, k141_72_128, k141_45_47, k141_46_142, k141_82_134, k141_52_133, k141_54_49, k141_75_49, k141_85_216, k141_20_40, k141_46_251, k141_20_41, k141_54_158, k141_61_379, k141_67_76, k141_52_129, k141_80_20, k141_80_23, k141_46_240, k141_61_287, k141_54_137, k141_61_288, k141_46_249, k141_15_16, k141_54_119, k141_75_117, k141_79_50, k141_81_2, k141_81_7, k141_80_38, k141_61_30, k141_67_75

Subsystem: Alternate Carbon Metabolism